Pathway: Carbon fixation in photosynthetic organisms - Klebsiella sp. LTGPAF-6F
KEGG pathway kll00710
Organism: Klebsiella sp. LTGPAF-6F (Prokaryotes > Bacteria > Enterobacteria > Klebsiella)
The steps and any description are KEGG's general ones. This genome's genes are matched to them by orthology.
Class: Metabolism > Energy metabolism

[CAM (Crassulacean acid metabolism), dark (module M00168, complete in this genome)]
1. Phosphoenolpyruvate + CO2 => Oxaloacetate. Orthophosphate + Oxaloacetate <=> H2O + Phosphoenolpyruvate + CO2 (R00345, EC 4.1.1.31). Catalysed by phosphoenolpyruvate carboxylase: BJF97_00630.
2. Oxaloacetate => (S)-Malate. (S)-Malate + NAD+ <=> Oxaloacetate + NADH + H+ (R00342, EC 1.1.1.37). Catalysed by malate dehydrogenase: BJF97_26170.

[Reductive pentose phosphate cycle (Calvin cycle) (module M00165, partly present)]
1. CO2 + D-Ribulose 1,5-bisphosphate => 3-Phospho-D-glycerate. Reaction R00024. No gene is listed for this step.
2. 3-Phospho-D-glycerate => 3-Phospho-D-glyceroyl phosphate. ATP + 3-Phospho-D-glycerate <=> ADP + 3-Phospho-D-glyceroyl phosphate (R01512, EC 2.7.2.3). Catalysed by phosphoglycerate kinase: BJF97_24775.
3. 3-Phospho-D-glyceroyl phosphate => D-Glyceraldehyde 3-phosphate. D-Glyceraldehyde 3-phosphate + Orthophosphate + NAD+ <=> 3-Phospho-D-glyceroyl phosphate + NADH + H+ (R01061, EC 1.2.1.12). Catalysed by glyceraldehyde 3-phosphate dehydrogenase (phosphorylating): BJF97_12370, BJF97_13585, BJF97_13755.
4. D-Glyceraldehyde 3-phosphate <=> Glycerone phosphate (R01015, EC 5.3.1.1). Catalysed by triosephosphate isomerase (TIM): BJF97_28205.
5. D-Glyceraldehyde 3-phosphate + Glycerone phosphate => D-Fructose 1,6-bisphosphate. D-Fructose 1,6-bisphosphate <=> Glycerone phosphate + D-Glyceraldehyde 3-phosphate (R01068, EC 4.1.2.13). Catalysed by fructose-bisphosphate aldolase, class II: BJF97_00250, BJF97_24770, BJF97_28280, BJF97_28285; fructose-bisphosphate aldolase, class I: BJF97_19685.
6. D-Fructose 1,6-bisphosphate => D-Fructose 6-phosphate. D-Fructose 1,6-bisphosphate + H2O <=> D-Fructose 6-phosphate + Orthophosphate (R00762, EC 3.1.3.11). Catalysed by fructose-1,6-bisphosphatase II: BJF97_28185; fructose-1,6-bisphosphatase I: BJF97_03525.
7. D-Fructose 6-phosphate + D-Glyceraldehyde 3-phosphate <=> D-Erythrose 4-phosphate + D-Xylulose 5-phosphate (R01067, EC 2.2.1.1). Catalysed by transketolase: BJF97_08210, BJF97_08215, BJF97_09460, BJF97_09465, BJF97_10275, BJF97_10280, BJF97_11765, BJF97_20620, BJF97_20625, BJF97_21230, BJF97_24810.
8. D-Erythrose 4-phosphate + Glycerone phosphate => Sedoheptulose 1,7-bisphosphate. Sedoheptulose 1,7-bisphosphate <=> Glycerone phosphate + D-Erythrose 4-phosphate (R01829, EC 4.1.2.13). Catalysed by fructose-bisphosphate aldolase, class II: BJF97_00250, BJF97_24770, BJF97_28280, BJF97_28285; fructose-bisphosphate aldolase, class I: BJF97_19685.
9. From the product of step 7: D-Erythrose 4-phosphate + D-Fructose 6-phosphate => Sedoheptulose 7-phosphate + D-Glyceraldehyde 3-phosphate. Sedoheptulose 7-phosphate + D-Glyceraldehyde 3-phosphate <=> D-Erythrose 4-phosphate + D-Fructose 6-phosphate (R08575, EC 2.2.1.2). Catalysed by transaldolase: BJF97_04720, BJF97_11760.
10. From the product of step 8: Sedoheptulose 1,7-bisphosphate => Sedoheptulose 7-phosphate. Reaction R01845. No gene is listed for this step.
11. Sedoheptulose 7-phosphate + D-Glyceraldehyde 3-phosphate <=> D-Ribose 5-phosphate + D-Xylulose 5-phosphate (R01641, EC 2.2.1.1). Catalysed by transketolase: BJF97_08210, BJF97_08215, BJF97_09460, BJF97_09465, BJF97_10275, BJF97_10280, BJF97_11765, BJF97_20620, BJF97_20625, BJF97_21230, BJF97_24810.
12. D-Ribose 5-phosphate <=> D-Ribulose 5-phosphate (R01056, EC 5.3.1.6). Catalysed by ribose 5-phosphate isomerase A: BJF97_24720; ribose 5-phosphate isomerase B: BJF97_01905, BJF97_11755.
13. From the product of step 11: D-Xylulose 5-phosphate => D-Ribulose 5-phosphate. D-Ribulose 5-phosphate <=> D-Xylulose 5-phosphate (R01529, EC 5.1.3.1). Catalysed by ribulose-phosphate 3-epimerase: BJF97_26775.
14. D-Ribulose 5-phosphate => D-Ribulose 1,5-bisphosphate. ATP + D-Ribulose 5-phosphate <=> ADP + D-Ribulose 1,5-bisphosphate (R01523, EC 2.7.1.19). Catalysed by phosphoribulokinase: BJF97_26690.

[Further reactions]
  Oxaloacetate => Phosphoenolpyruvate. ATP + Oxaloacetate <=> ADP + Phosphoenolpyruvate + CO2 (R00341, EC 4.1.1.49). Catalysed by phosphoenolpyruvate carboxykinase (ATP): BJF97_17545, BJF97_26850.
  (S)-Malate <=> Pyruvate + CO2. (S)-Malate + NADP+ <=> Pyruvate + CO2 + NADPH + H+ (R00216, EC 1.1.1.40). Catalysed by malate dehydrogenase (oxaloacetate-decarboxylating)(NADP+): BJF97_21225.

[Modules complete in this genome]
  CAM (Crassulacean acid metabolism), dark (M00168)
